1170318.3 (emmamglass/ProbioticsAndWomensHealth): phytyl diphosphate biosynthesis
Organism: Cutibacterium avidum 44067
3 reactions and 1 gene.
The model file names no subsystems; reactions are grouped by the subsystem or pathway that their identifiers have in BiGG, VMH, KEGG or MetaCyc, so a group may be only a fragment of its pathway.
Identifiers like ctm:Cabther_A0150 are KEGG genes, often of other species, which seem to stand in for this genome's matching genes.

reaction | equation | compartment | EC | gene rule | PMID
rxn24354_c: RXN-7658 | NADPH + H+ + Geranylgeranyl diphosphate <-> Dihydrogeranylgeranyl diphosphate + NADP | cytosol | 1.3.1.- | ctm:Cabther_A0150 | -
rxn24355_c: RXN-7659 | NADPH + H+ + Dihydrogeranylgeranyl diphosphate <-> NADP + Tetrahydrogeranylgeranyl diphosphate | cytosol | 1.3.1.- | ctm:Cabther_A0150 | -
rxn24356_c: RXN-7660 | Tetrahydrogeranylgeranyl diphosphate + NADPH + H+ <-> Phytyl diphosphate + NADP | cytosol | 1.3.1.- | ctm:Cabther_A0150 | -